One subsystem of AA6 (Toepfer-Lab/C7-maize-syncom), a genome-scale metabolic model of an organism or community that the file does not name: 15 reactions and 18 genes.
The model file names no subsystems; reactions are grouped by the subsystem or pathway that their identifiers have in BiGG, VMH, KEGG or MetaCyc, so a group may be only a fragment of its pathway.

1. 3-sulfino-alanine transaminase (irreversible), EC 2.6.1.1
   3-Sulfino-L-alanine + 2-Oxoglutarate ⇌ 3-Sulfinopyruvate + L-Glutamate  (cytosol)
   MetaNetX MNXR94980

2. Alanyl aminopeptidase (cys-gly), EC 3.4.11.1, 3.4.11.2, 3.4.11.23, 3.4.13.-, 3.4.13.18
   Cys Gly + H2O → L-Cysteine + Glycine  (cytosol)
   Genes: WP_079215132.1 or WP_079215570.1 or WP_079215607.1 or WP_079216717.1 or WP_079218628.1
   Rhea 28783, 28784; KEGG R00899; MetaNetX MNXR95828

3. Cysteine Desulfhydrase, EC 4.4.1.1, 4.4.1.28, 4.4.1.8
   L-Cysteine + H2O → Hydrogen sulfide + Ammonium + Pyruvate  (cytosol)
   Genes: WP_079214465.1 or WP_079215646.1
   Rhea 24931, 24932; KEGG R00782; MetaNetX MNXR96994

4. Cysteine synthase, EC 2.5.1.47, 2.5.1.65
   O-Acetyl-L-serine + Hydrogen sulfide → Acetate + L-Cysteine + H+  (cytosol)
   Genes: WP_079216546.1
   Rhea 14829, 14830; KEGG R00897; MetaNetX MNXR97007

5. Cysteine desulfurase
   L-Cysteine ⇌ L-Alanine + Sulfur  (cytosol)
   Genes: WP_079215607.1
   MetaNetX MNXR138195

6. Cysteine transaminase, EC 2.6.1.1, 2.6.1.3
   2-Oxoglutarate + L-Cysteine → L-Glutamate + Mercaptopyruvate  (cytosol)
   Genes: WP_079214311.1 or WP_079217352.1
   Rhea 17441, 17442; KEGG R00895, R00896; MetaNetX MNXR96990

7. ASPA2
   3-Sulfino-L-alanine + 2-Oxoglutarate → L-Glutamate + 3-Sulfinopyruvate  (cytosol)
   Genes: WP_079214311.1

8. D-cysteine desulfhydrase, EC 4.4.1.15
   D-Cysteine + H2O → Hydrogen sulfide + Ammonium + Pyruvate  (cytosol)
   Genes: WP_079215646.1
   Rhea 11268, 11269; KEGG R01874; MetaNetX MNXR96992

9. Sulfate adenyltransferase, EC 2.7.7.4
   ATP + GTP + H2O + Sulfate → Adenosine 5'-phosphosulfate + GDP + Phosphate + Diphosphate  (cytosol)
   Genes: WP_079215563.1
   MetaNetX MNXR104241

10. Adenylyl-sulfate kinase, EC 2.7.1.25
   Adenosine 5'-phosphosulfate + ATP → ADP + H+ + 3'-Phosphoadenylyl sulfate  (cytosol)
   Genes: WP_079215563.1
   Rhea 24152, 24153; KEGG R00509; MetaNetX MNXR95159

11. Phosphoadenylyl-sulfate reductase (thioredoxin), EC 1.8.4.8
   3'-Phosphoadenylyl sulfate + Reduced thioredoxin → 2 H+ + Adenosine 3',5'-bisphosphate + Sulfite + Oxidized thioredoxin  (cytosol)
   Genes: WP_050469112.1 or WP_079215160.1
   KEGG R02021; MetaNetX MNXR102376

12. Sulfite reductase (NADPH2), EC 1.8.1.2
   5 H+ + 3 Nicotinamide adenine dinucleotide phosphate - reduced + Sulfite → 3 H2O + Hydrogen sulfide + 3 Nicotinamide adenine dinucleotide phosphate  (cytosol)
   Genes: WP_079214811.1 or WP_079215559.1 or (WP_079215559.1 and WP_079216279.1)
   Rhea 13801, 13802; KEGG R00858; MetaNetX MNXR104650

13. Serine O-acetyltransferase, EC 2.3.1.30
   Acetyl-CoA + L-Serine ⇌ O-Acetyl-L-serine + Coenzyme A  (cytosol)
   Genes: WP_079215286.1 or WP_122984483.1
   Rhea 24560, 24561; KEGG R00586; MetaNetX MNXR104275

14. O-acetyl-L-serine sulfhydrylase, EC 2.5.1.47
   O-Acetyl-L-serine + Thiosulfate → Acetate + S-Sulfo-L-cysteine  (cytosol)
   Genes: WP_079216546.1
   Rhea 30891, 30892; KEGG R03132; MetaNetX MNXR95415

15. S-sulfo-L-cysteine sulfite lyase
   2 Reduced glutathione + S-Sulfo-L-cysteine → L-Cysteine + Oxidized glutathione + H+ + Sulfite  (cytosol)
   MetaNetX MNXR104299

Subsystem: Cysteine Metabolism